One subsystem of 33035.0 (lanl/friendlyNets), a genome-scale metabolic model of Blautia producta: 4 reactions and 10 genes.
The model file names no subsystems; reactions are grouped by the subsystem or pathway that their identifiers have in BiGG, VMH, KEGG or MetaCyc, so a group may be only a fragment of its pathway.

reaction | equation | compartment | EC | gene rule | PMID
S-(hydroxymethyl)glutathione synthase | Formaldehyde + GSH <=> S-(Hydroxymethyl)glutathione | cytosol | 4.4.1.22 | - | -
ATP:D-fructose-6-phosphate 1-phosphotransferase | D-fructose-6-phosphate + ATP => D-fructose-1,6-bisphosphate + ADP + H+ | cytosol | 2.7.1.11 | WP_130179537.1 or WP_018598308.1 or WP_018597110.1 or WP_018596871.1 or WP_205730509.1 | -
D-Fructose-1,6-bisphosphate 1-phosphohydrolase | H2O + D-fructose-1,6-bisphosphate => Phosphate + D-fructose-6-phosphate | cytosol | 3.1.3.11 | WP_018596184.1 | -
D-fructose-1,6-bisphosphate D-glyceraldehyde-3-phosphate-lyase (glycerone-phosphate-forming) | D-fructose-1,6-bisphosphate <=> Glycerone-phosphate + Glyceraldehyde3-phosphate | cytosol | 4.1.2.13 | WP_130181513.1 or WP_029469447.1 or WP_243126122.1 or WP_130179536.1 | -

Subsystem: Methane metabolism